Pyruvate metabolism - Staphylococcus aureus subsp. aureus MSSA476 (MSSA)
KEGG pathway sas00620
Organism: Staphylococcus aureus subsp. aureus MSSA476 (MSSA) (Prokaryotes > Bacteria > Bacilli > Staphylococcus)
The steps and any description are KEGG's general ones. This genome's genes are matched to them by orthology.
Class: Metabolism > Carbohydrate metabolism

Pyruvate oxidation, pyruvate => acetyl-CoA (module M00307, complete in this genome):
1) Pyruvate + Thiamin diphosphate => 2-(alpha-Hydroxyethyl)thiamine diphosphate. Pyruvate + Thiamin diphosphate <=> 2-(alpha-Hydroxyethyl)thiamine diphosphate + CO2 (R00014, EC 1.2.4.1). Catalysed by pyruvate dehydrogenase E1 component subunit alpha: SAS1028; pyruvate dehydrogenase E1 component subunit beta: SAS1029.
2) 2-(alpha-Hydroxyethyl)thiamine diphosphate + Enzyme N6-(lipoyl)lysine <=> [Dihydrolipoyllysine-residue acetyltransferase] S-acetyldihydrolipoyllysine + Thiamin diphosphate (R03270, EC 1.2.4.1). Catalysed by pyruvate dehydrogenase E1 component subunit alpha: SAS1028; pyruvate dehydrogenase E1 component subunit beta: SAS1029.
3) [Dihydrolipoyllysine-residue acetyltransferase] S-acetyldihydrolipoyllysine <=> Acetyl-CoA + Enzyme N6-(dihydrolipoyl)lysine. Acetyl-CoA + Enzyme N6-(dihydrolipoyl)lysine <=> CoA + [Dihydrolipoyllysine-residue acetyltransferase] S-acetyldihydrolipoyllysine (R02569, EC 2.3.1.12). Catalysed by pyruvate dehydrogenase E2 component (dihydrolipoyllysine-residue acetyltransferase): SAS1030.
- Alternative to steps 1-3: Pyruvate => Acetyl-CoA. Pyruvate + CoA + NAD+ <=> Acetyl-CoA + CO2 + NADH + H+ (R00209, EC 1.2.1.104). Catalysed by pyruvate dehydrogenase E1 component subunit alpha: SAS1028; pyruvate dehydrogenase E1 component subunit beta: SAS1029; dihydrolipoyl dehydrogenase: SAS1031, SAS1457; pyruvate dehydrogenase E2 component (dihydrolipoyllysine-residue acetyltransferase): SAS1030. Alternatively: 2 Reduced ferredoxin + Acetyl-CoA + CO2 + 2 H+ <=> 2 Oxidized ferredoxin + Pyruvate + CoA (R01196, EC 1.2.7.11). Catalysed by 2-oxoglutarate/2-oxoacid ferredoxin oxidoreductase subunit alpha: SAS1223; 2-oxoglutarate/2-oxoacid ferredoxin oxidoreductase subunit beta: SAS1224.
4) Enzyme N6-(dihydrolipoyl)lysine <=> Enzyme N6-(lipoyl)lysine. Enzyme N6-(dihydrolipoyl)lysine + NAD+ <=> Enzyme N6-(lipoyl)lysine + NADH + H+ (R07618, EC 1.8.1.4). Catalysed by dihydrolipoyl dehydrogenase: SAS1031, SAS1457.

Phosphate acetyltransferase-acetate kinase pathway, acetyl-CoA => acetate (module M00579, complete in this genome):
1) Acetyl-CoA <=> Acetyl phosphate. Acetyl-CoA + Orthophosphate <=> CoA + Acetyl phosphate (R00230, EC 2.3.1.8). Catalysed by phosphate acetyltransferase: SAS0547.
2) Acetyl phosphate <=> Acetate. ATP + Acetate <=> ADP + Acetyl phosphate (R00315, EC 2.7.2.1). Catalysed by acetate kinase: SAS1638.

Further reactions:
- Phosphoenolpyruvate => Pyruvate. ATP + Pyruvate <=> ADP + Phosphoenolpyruvate (R00200, EC 2.7.1.40). Catalysed by pyruvate kinase: SAS1625.
- Pyruvate => Acetyl phosphate. Pyruvate + Orthophosphate + Oxygen <=> Acetyl phosphate + Hydrogen peroxide + CO2 (R00207, EC 1.2.3.3). Catalysed by pyruvate oxidase: SAS2425.
- Acetyl phosphate => Acetate. Acetyl phosphate + H2O <=> Acetate + Orthophosphate (R00317, EC 3.6.1.7). Catalysed by acylphosphatase: SAS1345.
- Acetyl-CoA + Formate <=> Pyruvate. Acetyl-CoA + Formate <=> CoA + Pyruvate (R00212, EC 2.3.1.54). Catalysed by formate C-acetyltransferase: SAS0201.
- Acetate <=> Acetyl adenylate. ATP + Acetate <=> Diphosphate + Acetyl adenylate (R00316, EC 6.2.1.1). Catalysed by acetyl-CoA synthetase: SAS1659, SAS2494.
- Acetyl adenylate <=> Acetyl-CoA. Acetyl adenylate + CoA <=> AMP + Acetyl-CoA (R00236, EC 6.2.1.1). Catalysed by acetyl-CoA synthetase: SAS1659, SAS2494.
- Acetyl-CoA => Acetoacetyl-CoA. 2 Acetyl-CoA <=> CoA + Acetoacetyl-CoA (R00238, EC 2.3.1.9). Catalysed by acetyl-CoA C-acetyltransferase: SAS0330, SAS0534.
- (S)-Malate <=> Pyruvate. (S)-Malate + NAD+ <=> Pyruvate + CO2 + NADH + H+ (R00214, EC 1.1.1.38). Catalysed by malate dehydrogenase (oxaloacetate-decarboxylating): SAS1629.
- Pyruvate => Oxaloacetate. ATP + Pyruvate + HCO3- <=> ADP + Orthophosphate + Oxaloacetate (R00344, EC 6.4.1.1). Catalysed by pyruvate carboxylase: SAS1049.
- Acetyl-CoA => Malonyl-CoA. ATP + Acetyl-CoA + HCO3- <=> ADP + Orthophosphate + Malonyl-CoA (R00742, EC 6.4.1.2). Catalysed by acetyl-CoA carboxylase, biotin carboxylase subunit: SAS1465, SAS1542; acetyl-CoA carboxylase carboxyl transferase subunit alpha: SAS1627; acetyl-CoA carboxylase carboxyl transferase subunit beta: SAS1628; acetyl-CoA carboxylase biotin carboxyl carrier protein: SAS1466, SAS1543.
- Acetyl-CoA <=> Acetate. Acetyl-CoA + Propanoate <=> Acetate + Propanoyl-CoA (R00928, EC 2.8.3.1). Catalysed by propionate CoA-transferase: SAS0211.
- Acetyl-CoA => alpha-Isopropylmalate. alpha-Isopropylmalate + CoA <=> Acetyl-CoA + 3-Methyl-2-oxobutanoic acid + H2O (R01213, EC 2.3.3.13). Catalysed by 2-isopropylmalate synthase: SAS0847, SAS1962.
- (R)-Lactate <=> Pyruvate. (R)-Lactate + NAD+ <=> Pyruvate + NADH + H+ (R00704, EC 1.1.1.28). Catalysed by D-lactate dehydrogenase: SAS2410, SAS2445.
- Oxaloacetate <=> Phosphoenolpyruvate. ATP + Oxaloacetate <=> ADP + Phosphoenolpyruvate + CO2 (R00341, EC 4.1.1.49). Catalysed by phosphoenolpyruvate carboxykinase (ATP): SAS1712.
- Phosphoenolpyruvate => Pyruvate. Nucleoside triphosphate + Pyruvate <=> NDP + Phosphoenolpyruvate (R02320, EC 2.7.1.40). Catalysed by pyruvate kinase: SAS1625.
- (S)-Malate <=> Fumarate. (S)-Malate <=> Fumarate + H2O (R01082, EC 4.2.1.2). Catalysed by fumarate hydratase, class II: SAS1772.
- (S)-Malate <=> Oxaloacetate. (S)-Malate + FAD <=> Oxaloacetate + FADH2 (R01257, EC 1.1.5.4). Catalysed by malate dehydrogenase (quinone): SAS2256, SAS2492.
- (S)-Lactate <=> Pyruvate. (S)-Lactate + NAD+ <=> Pyruvate + NADH + H+ (R00703, EC 1.1.1.27). Catalysed by L-lactate dehydrogenase: SAS0217, SAS2487.
- Acetaldehyde <=> Acetyl-CoA. Acetaldehyde + CoA + NAD+ <=> Acetyl-CoA + NADH + H+ (R00228, EC 1.2.1.10). Catalysed by acetaldehyde dehydrogenase / alcohol dehydrogenase: SAS0123.
- Acetaldehyde <=> Acetate. Acetaldehyde + NAD+ + H2O <=> Acetate + NADH + H+ (R00710, EC 1.2.1.3). Catalysed by aldehyde dehydrogenase (NAD+): SAS0142, SAS2025.
- Ethanol <=> Acetaldehyde. Ethanol + NAD+ <=> Acetaldehyde + NADH + H+ (R00754, EC 1.1.1.1). Catalysed by acetaldehyde dehydrogenase / alcohol dehydrogenase: SAS0123; alcohol dehydrogenase, propanol-preferring: SAS0573.
- (R)-S-Lactoylglutathione => (R)-Lactate. (R)-S-Lactoylglutathione + H2O <=> Glutathione + (R)-Lactate (R01736, EC 3.1.2.6). Catalysed by hydroxyacylglutathione hydrolase: SAS1483.
- Methylglyoxal => (R)-Lactate. (R)-Lactate <=> Methylglyoxal + H2O (R09796, EC 4.2.1.130). Catalysed by D-lactate dehydratase / protein deglycase: SAS0509.
- (R)-S-Lactoylglutathione <=> Methylglyoxal. (R)-S-Lactoylglutathione <=> Glutathione + Methylglyoxal (R02530, EC 4.4.1.5). Catalysed by lactoylglutathione lyase: SAS1449.

Other genes on the map:
- SAS0838: fumarylacetoacetate (FAA) hydrolase family protein [K29029; EC 5.3.2.2]

Compounds on the reference map, across all species:
Pyruvate; Acetyl-CoA; Acetate; Oxaloacetate; Succinate; Formate; Thiamin diphosphate; Phosphoenolpyruvate; Malonyl-CoA; Acetaldehyde; Fumarate; (S)-Malate; (S)-Lactate; Acetyl phosphate; (R)-Lactate; Acetoacetyl-CoA; (S)-Lactaldehyde; Ethanol; Methylglyoxal; (R)-Lactaldehyde; (R)-2-Hydroxybutane-1,2,4-tricarboxylate; (R)-2-Ethylmalate; alpha-Isopropylmalate; Acetylenedicarboxylate; (R)-S-Lactoylglutathione; 2-Hydroxyethylenedicarboxylate; 2-(alpha-Hydroxyethyl)thiamine diphosphate; Acetyl adenylate; 2-Propylmalate; Enzyme N6-(lipoyl)lysine; Enzyme N6-(dihydrolipoyl)lysine; [Dihydrolipoyllysine-residue acetyltransferase] S-acetyldihydrolipoyllysine

Modules complete in this genome:
- Phosphate acetyltransferase-acetate kinase pathway, acetyl-CoA => acetate (M00579)
- Pyruvate oxidation, pyruvate => acetyl-CoA (M00307)

Related pathways:
- Glycolysis / Gluconeogenesis; Citrate cycle (TCA cycle); Fatty acid biosynthesis; Alanine, aspartate and glutamate metabolism; Glycine, serine and threonine metabolism; Valine, leucine and isoleucine biosynthesis; Lysine biosynthesis; Glyoxylate and dicarboxylate metabolism; Propanoate metabolism; Butanoate metabolism; Nicotinate and nicotinamide metabolism
